One subsystem of SRR9206169.asm1 (Gibbons-Lab/2021_microbiome_course_data), a genome-scale metabolic model of an organism or community that the file does not name: 6 reactions and 6 genes.
The model file names no subsystems; reactions are grouped by the subsystem or pathway that their identifiers have in BiGG, VMH, KEGG or MetaCyc, so a group may be only a fragment of its pathway.

reaction | equation | compartment | EC | gene rule | PMID
Deamino-NAD+ nucleotidohydrolase | Deamino-NAD+ + H2O -> AMP + 2 H+ + Nicotinate D-ribonucleotide | cytosol | 3.6.1.22, 3.6.1.9 | k141_40_3 | -
5'-nucleotidase | H2O + Nicotinate D-ribonucleotide -> Nicotinate D-ribonucleoside + Phosphate | cytosol | 3.1.3.-, 3.1.3.5 | k141_51_63 | -
Nicotinate-mononucleotide adenylyltransferase | ATP + Deamino-NAD+ + L-Glutamine + H2O -> AMP + L-Glutamate + H+ + NAD+ + Diphosphate | cytosol | 6.3.5.1 | k141_25_163 or k141_5_44 | -
Nicotinamide ribonucleotide phosphohydrolase | H2O + NMN -> Phosphate + N Ribosylnicotinamide | cytosol | 3.1.3.-, 3.1.3.5 | k141_51_63 | -
Purine nucleoside phosphorylase | Phosphate + N Ribosylnicotinamide <-> H+ + Nicotinamide + Alpha-D-Ribose 1-phosphate | cytosol | 2.4.2.1 | k141_25_61 or k141_41_23 | -
Nucleotide phosphatase | H+ + Nicotinate + Alpha-D-Ribose 1-phosphate -> Nicotinate D-ribonucleoside + Phosphate | cytosol | 2.4.2.1 | k141_25_61 | -

Subsystem: NAD Metabolism